AGORA2 Helicobacter pylori GAMchJs124i, a genome-scale metabolic model of Helicobacter pylori GAMchJs124i: subsystems with one or two reactions
Reactions are grouped by the subsystem they have in other AGORA2 strains.

1. 2-chloro-2,5-dihydro-5-oxofuran-2-acetate lyase (decyclizing)
   2-Chloro-cis,cis-muconate + H+ ⇌ Hydrochloric Acid + trans-4-Carboxymethylenebut-2-en-4-olide  (cytoplasm)
   Genes: WP_001977386.1 or WP_001977345.1
2. (2R)-2-chloro-2,5-dihydro-5-oxofuran-2-acetate lyase (ring-opening)
   2-Chloro-2,5-dihydro-5-oxofuran-2-acetate ⇌ 3-Chloro-cis,cis-muconate + H+  (cytoplasm)
   Genes: WP_001977386.1 or WP_001977345.1
Subsystem: Chlorocyclohexane and chlorobenzene degradation

1. 2-Dehydro-3-deoxy-L-arabinonate hydro-lyase, EC 4.2.1.43
   2-Dehydro-3-deoxy-L-pentonate → 2,5-Dioxopentanoate + H2O  (cytoplasm)
   Genes: WP_002208076.1 or HMPREF1434_RS08315
Subsystem: Ascorbate and aldarate metabolism

1. 4-oxalocrotonate tautomerase, EC 5.3.2.6
   2-Hydroxymuconate ⇌ 4-Oxalocrotonate  (cytoplasm)
   Genes: HMPREF1434_RS03015
Subsystem: Benzoate degradation

1. 2-hydroxyglutarate dehydrogenase, EC 1.1.99.2
   2-Oxoglutarate + H+ + NADH ⇌ 2-hydroxyglutarate + NAD+  (cytoplasm)
   Genes: WP_002208290.1
Subsystem: Butanoate metabolism

1. 3-Hydroxypropionyl-CoA hydro-lyase
   3-hydroxypropanoyl-CoA(4-) ⇌ H2O + acryloyl-CoA(4-)  (cytoplasm)
   Genes: WP_001978064.1 or HMPREF1434_RS08120
Subsystem: Carbon fixation pathways in prokaryotes

1. 4 hydroxybenzoate carboxy lyase phenol forming
   4-hydroxybenzoate + H+ ⇌ CO2 + Phenol  (cytoplasm)
   Genes: WP_001977999.1
2. Acylamide aminohydrolase, EC 3.5.1.4
   Benzamide + H2O → benzoate + Ammonium  (cytoplasm)
   Genes: HMPREF1434_RS05270
Subsystem: Aminobenzoate degradation

1. UDP-apiose:apigenin 7-O-beta-D-glucoside 2-O-beta-D-apiofuranosyltransferase
   Apigenin 7-O-beta-D-glucoside + UDP-apiose ⇌ Apigenin 7-O-[beta-D-apiosyl-(1->2)-beta-D-glucoside] + H+ + UDP  (cytoplasm)
   Genes: HMPREF1434_RS05335
Subsystem: Plant polysaccharide degradation

1. Acetyl-CoA:cortisol O-acetyltransferase
   Acetyl-CoA + cortisol ⇌ CoA + Hydrocortisone acetate  (cytoplasm)
   Genes: WP_000886345.1
Subsystem: Steroid metabolism

1. biuret amidohydrolase
   Biuret + H2O ⇌ Allophanate + Ammonium  (cytoplasm)
   Genes: WP_001185868.1 or HMPREF1434_RS02825
2. Biuret amidohydrolase
   Biuret + H2O + H+ ⇌ CO2 + Ammonium + Urea  (cytoplasm)
   Genes: HMPREF1434_RS02825 or WP_001185868.1
Subsystem: Atrazine degradation

1. Benzamide diffusion extracellular to periplasm
   Benzamide [extracellular] ⇌ Benzamide [periplasm]
Subsystem: Transport, extracellular

1. (3S)-citryl-CoA oxaloacetate-lyase (acetyl-CoA-forming)
   (3S)-Citryl-CoA ⇌ Acetyl-CoA + H+ + Oxaloacetate  (cytoplasm)
   Genes: HMPREF1434_RS05275 or WP_033704196.1
Subsystem: C5-branched dibasic acid metabolism

1. Diphosphomevalonate Decarboxylase, Cytosol
   (R)-5-Diphosphomevalonate + ATP → ADP + CO2 + Isopentenyl diphosphate + phosphate  (cytoplasm)
   Genes: WP_025450558.1
2. (2E,6E)-farnesyl-diphosphate diphosphate-lyase(alpha-farnesene-forming)
   Farnesyl diphosphate ⇌ alpha-Farnesene + Diphosphate  (cytoplasm)
   Genes: WP_002207997.1 or HMPREF1434_RS04625
Subsystem: Squalene and cholesterol synthesis

1. alpha,beta-Dihydroxyethyl-TPP:formaldehyde glycolaldehydetransferase
   alpha,beta-Dihydroxyethyl-ThDP + formaldehyde ⇌ glycerone + H+ + Thiamine diphosphate  (cytoplasm)
   Genes: WP_025450679.1
2. D-Xylulose-5-phosphate:formaldehyde glycolaldehydetransferase
   formaldehyde + D-xylulose 5-phosphate(2-) ⇌ glycerone + Glyceraldehyde 3-phosphate  (cytoplasm)
   Genes: WP_025450679.1
Subsystem: Methane metabolism

1. Glycodeoxycholate hydrolysis by bile salt hydrolase (EC 3.5.1.24), periplasmatic
   Glycodeoxycholic Acid + H2O → deoxycholic acid + Glycine + H+  (periplasm)
2. Taurodeoxycholate hydrolysis by bile salt hydrolase (EC 3.5.1.24), periplasmatic
   H2O + Taurodeoxycholic acid → deoxycholic acid + Taurine  (periplasm)
Subsystem: Bile acid metabolism

1. glutamyl-tRNA reductase, EC 1.2.1.70
   L-Glutamyl-tRNA(Glu) + H+ + NADPH → L-Glutamate 1-semialdehyde + NADP+ + tRNA (Glu)  (cytoplasm)
   Genes: HMPREF1434_RS05550 or WP_001977257.1
2. Glutamyl-tRNA synthetase, EC 6.1.1.17
   ATP + L-glutamate + tRNA (Glu) → AMP + L-Glutamyl-tRNA(Glu) + Diphosphate  (cytoplasm)
   Genes: HMPREF1434_RS09850
Subsystem: tRNA Charging

1. geranial:NAD+ oxidoreductase
   H2O + NAD+ + trans-Citral ⇌ Geranic acid + 2 H+ + NADH  (cytoplasm)
   Genes: HMPREF1434_RS08070 or WP_001978053.1
Subsystem: Geraniol degradation

1. Sphingomyelin Phosphodiesterase, EC 3.1.4.12
   H2O + sphingomyelin betaine → choline phosphate(1-) + N-acylsphingosine + H+  (cytoplasm)
   Genes: HMPREF1434_RS08635
Subsystem: Sphingolipid metabolism

1. Cystathionine Gamma-Lyase, EC 4.4.1.1
   H2O + selenomethionine ⇌ 2-Oxobutanoate + Methaneselenol + Ammonium  (cytoplasm)
   Genes: 1159062.3.740.peg
2. Selanocystathionine Beta-Synthase, EC 4.2.1.22
   Selenohomocysteine + L-serine → H2O + Selenocystathionine  (cytoplasm)
   Genes: HMPREF1434_RS08650
Subsystem: Selenoamino acid metabolism

1. 3-Sulfoalanine Carboxy-Lyase, EC 4.1.1.15, 4.1.1.29
   L-cysteate(1-) + H+ → CO2 + Taurine  (cytoplasm)
   Genes: HMPREF1434_RS09875 or WP_001158585.1
2. L-arginine:taurine amidinotransferase
   L-arginine + Taurine ⇌ Ornithine + Taurocyamine  (cytoplasm)
   Genes: HMPREF1434_RS07555 or WP_001977865.1
Subsystem: Taurine and hypotaurine metabolism

1. [Protein]-L-serine epimerase
   Protein serine ⇌ [Protein]-D-serine  (cytoplasm)
   Genes: HMPREF1434_RS04265 or WP_001976915.1
2. ATP:protein-L-histidine N(pi)-phosphotransferase
   ATP + Protein histidine → ADP + H+ + Protein N-pros-phosphohistidine  (cytoplasm)
   Genes: HMPREF1434_RS03045 or WP_025450533.1
Subsystem: Histone phosphorylation

1. cis-2-Methyl-5-isopropylhexa-2,5-dienal dehydrogenase
   cis-2-Methyl-5-isopropylhexa-2,5-dienal + H2O + NAD+ ⇌ cis-2-Methyl-5-isopropylhexa-2,5-dienoic acid + 2 H+ + NADH  (cytoplasm)
   Genes: HMPREF1434_RS08070 or WP_001978053.1
2. trans-2-Methyl-5-isopropylhexa-2,5-dienal dehydrogenase
   H2O + NAD+ + trans-2-Methyl-5-isopropylhexa-2,5-dienal ⇌ 2 H+ + NADH + trans-2-Methyl-5-isopropylhexa-2,5-dienoic acid  (cytoplasm)
   Genes: WP_001978053.1 or HMPREF1434_RS08070
Subsystem: Limonene and pinene degradation

1. Spore photoproduct lyase (EC 4.1.99.-)
   2-Methylnaphthalene + Fumarate → Naphthyl-2-methyl-succinic acid  (cytoplasm)
   Genes: WP_001943600.1
Subsystem: Naphthalene degradation

1. (Z)-phenylacetaldehyde-oxime hydro-lyase
   (Z)-Phenylacetaldehyde oxime ⇌ Benzyl cyanide + H2O  (cytoplasm)
   Genes: WP_001976604.1 or HMPREF1434_RS03380
Subsystem: Cyanoamino acid metabolism

1. Inorganic Diphosphatase, EC 3.6.1.1
   H2O + Diphosphate → H+ + 2 phosphate  (cytoplasm)
   Genes: WP_001047382.1 or HMPREF1434_RS03940
Subsystem: Oxidative phosphorylation

1. S-Adenosyl-L-methionine:unsaturated-phospholipid methyltransferase
   S-Adenosyl-L-methionine + Phospholipid olefinic fatty acid ⇌ S-Adenosyl-L-homocysteine + H+ + Phospholipid methylene fatty acid  (cytoplasm)
   Genes: HMPREF1434_RS07615
Subsystem: Isoquinoline alkaloid biosynthesis

1. Trimetaphosphate hydrolase
   H2O + Trimetaphosphate ⇌ H+ + triphosphate(5-)  (cytoplasm)
   Genes: WP_001977513.1
2. Peptide-methionine thioredoxin-disulfide S-oxidoreductase
   H2O + Peptide-L-methionine + Oxidized thioredoxin ⇌ Peptide-L-methionine (R)-S-oxide + Reduced thioredoxin  (cytoplasm)
   Genes: HMPREF1434_RS09190
Subsystem: Others

1. ATP:Pantothenate 4-Phosphotransferase, EC 2.7.1.33
   N-[(R)-pantothenoyl]-L-cysteinate + ATP ⇌ N-((R)-4-Phosphopantothenoyl)-L-cysteine + ADP + H+  (cytoplasm)
   Genes: WP_057111956.1 or WP_001976309.1
Subsystem: CoA catabolism

1. Alcohol Dehydrogenase Bile Acid Biosynthesis
   NAD+ + 5beta-cholestane-3alpha,7alpha,26-triol ⇌ H+ + NADH + 3alpha,7alpha-dihydroxy-5beta-cholestan-26-al  (cytoplasm)
   Genes: HMPREF1434_RS07330 or WP_025450653.1 or HMPREF1434_RS08100
Subsystem: Bile acid synthesis